KBase model GCF_000756615.1: genome-scale metabolic model of Paenibacillus durus

The model has 1326 reactions, 1167 metabolites and 1064 genes. Metabolites by compartment: cytosol 1051, extracellular space 116.
The model file names no subsystems; reactions are grouped by the subsystem or pathway that their identifiers have in BiGG, VMH, KEGG or MetaCyc, so a group may be only a fragment of its pathway.

Subsystems (reactions, genes):
- Reactions with no subsystem: 277, 273
- Exchange and demand reactions: 118, 0
- Glycerophospholipid metabolism: 99, 16
- Transport: 66, 88
- Pyrimidine metabolism: 65, 45
- Purine metabolism: 60, 52
- Transport, Inner Membrane: 44, 100
- Fatty acid biosynthesis: 35, 54
- Porphyrin and chlorophyll metabolism: 35, 27
- Glycine, serine and threonine metabolism: 20, 29
- Arginine and proline metabolism: 19, 22
- Phenylalanine, tyrosine and tryptophan biosynthesis: 19, 26
- Glycolysis / Gluconeogenesis: 18, 33
- Valine, leucine and isoleucine degradation: 17, 7
- Cysteine and methionine metabolism: 16, 26
- Folate biosynthesis: 15, 13
- Histidine metabolism: 15, 20
- Nicotinate and nicotinamide metabolism: 15, 15
- Inorganic Ion Transport and Metabolism: 14, 39
- Starch and sucrose metabolism: 14, 36
- Amino sugar and nucleotide sugar metabolism: 14, 20
- Pentose phosphate pathway: 14, 19
- Terpenoid backbone biosynthesis: 13, 14
- Alanine, aspartate and glutamate metabolism: 13, 35
- Ubiquinone and other terpenoid-quinone biosynthesis: 12, 21
- Fatty acid elongation: 11, 2
- Pantothenate and CoA biosynthesis: 11, 11
- Galactose metabolism: 11, 29
- Oxidative Phosphorylation: 10, 16
- Alternate Carbon Metabolism: 10, 10
- Citrate cycle (TCA cycle): 10, 11
- Glyoxylate and dicarboxylate metabolism: 10, 13
- Pyruvate metabolism: 9, 15
- Riboflavin metabolism: 9, 6
- Valine, leucine and isoleucine biosynthesis: 9, 9
- One carbon pool by folate: 8, 9
- Lysine biosynthesis: 8, 8
- Peptidoglycan biosynthesis: 7, 7
- Streptomycin biosynthesis: 7, 13
- Propanoate metabolism: 7, 6
- Thiamine metabolism: 7, 6
- Fructose and mannose metabolism: 6, 9
- Vitamin B6 metabolism: 6, 6
- beta-Alanine metabolism: 5, 6
- Lysine degradation: 4, 3
- Methane metabolism: 4, 5
- Phenylalanine metabolism: 4, 7
- Nitrogen metabolism: 4, 18
- Glycerolipid metabolism: 4, 13
- Inositol phosphate metabolism: 4, 3
- Cofactor and Prosthetic Group Biosynthesis: 4, 12
- Fatty Acid Degradation: 4, 3
- Sulfur metabolism: 4, 4
- Benzoate degradation: 3, 4
- Transport, Vacuolar: 3, 3
- Citric Acid Cycle: 3, 5
- D-Glutamine and D-glutamate metabolism: 3, 3
- Transport, extracellular: 2, 2
- Transport, Outer Membrane Porin: 2, 2
- Carbon fixation in photosynthetic organisms: 2, 2
- Aminobenzoate degradation: 2, 3
- Pentose and glucuronate interconversions: 2, 7
- superpathway of chorismate metabolism: 2, 1
- Butanoate metabolism: 2, 7
- Glutathione metabolism: 2, 5
- adenosylcobalamin biosynthesis II (aerobic): 2, 2
- D-Alanine metabolism: 2, 1
- aerobic respiration I (cytochrome c): 2, 8
- long-chain fatty acid activation: 2, 5
- Valine, leucine, and isoleucine metabolism: 2, 2
- Biosynthesis of siderophore group nonribosomal peptides: 1, 3
- S-adenosyl-L-methionine cycle I: 1, 1
- (aminomethyl)phosphonate degradation: 1, 2
- Cysteine Metabolism: 1, 5
- Taurine and hypotaurine metabolism: 1, 1
- Purine and Pyrimidine Biosynthesis: 1, 3
- poly(ribitol phosphate) wall teichoic acid biosynthesis I (B. subtilis): 1, 2
- Cyanoamino acid metabolism: 1, 1
- Butirosin and neomycin biosynthesis: 1, 1
- Teichoic acid biosynthesis: 1, 5
- superpathway of phospholipid biosynthesis I (bacteria): 1, 2
- Peptidoglycan Metabolism: 1, 2
- Synthesis and degradation of ketone bodies: 1, 1
- Lipoic acid metabolism: 1, 2
- superoxide radicals degradation: 1, 2
- TCA cycle VII (acetate-producers): 1, 1
- Tyrosine metabolism: 1, 1
- rubber biosynthesis: 1, 1
- Lipids: 1, 1
- molybdenum cofactor biosynthesis: 1, 2
- heterolactic fermentation: 1, 2
- ATP biosynthesis: 1, 5
- acetoin degradation: 1, 3
- ophiobolin F biosynthesis: 1, 5
- enterobacterial common antigen biosynthesis: 1, 1
- Quinone Biosynthesis: 1, 5
- Selenocompound metabolism: 1, 1
- pyruvate fermentation to hexanol (engineered): 1, 1
- Methionine and cysteine metabolism: 1, 1
- Carbon fixation pathways in prokaryotes: 1, 4
- superpathway of cytosolic glycolysis (plants), pyruvate dehydrogenase and TCA cycle: 1, 3
- Channel-type facilitator: 1, 6
- Styrene degradation: 1, 2
- Nucleotide Metabolism: 1, 1
- arsenic detoxification (mammals): 1, 1
- superpathway of histidine, purine, and pyrimidine biosynthesis: 1, 3
- Tryptophan metabolism: 1, 2
- sedoheptulose bisphosphate bypass: 1, 1
- superpathway of purine nucleotides de novo biosynthesis II: 1, 1
- pentose phosphate pathway (oxidative branch) I: 1, 1
- Fatty acid activation: 1, 5
- L-lysine biosynthesis I: 1, 0
- Fatty acid synthesis: 1, 0
- Threonine and Lysine Metabolism: 1, 0

Biomass reaction GramPositiveBiomass auto biomass: 41.2914 ATP + 0.00793966 NAD + 0.00793966 NADP + 0.00793966 CoA + 0.00793966 FAD + 0.00793966 Pyridoxal phosphate + 0.00793966 S-Adenosyl-L-methionine + 0.261005 L-Glutamate + 0.00793966 Heme + 0.00793966 Mn2+ + 0.409331 Glycine + 0.00793966 Zn2+ + 0.267561 L-Alanine + 0.0424026 GTP + 0.323695 L-Lysine + 0.148326 L-Aspartate + 0.00793966 GSH + 0.00793966 Sulfate + 0.193398 L-Arginine + 0.0261242 CTP + 0.261005 L-Glutamine + 0.216753 L-Serine + 0.00793966 TPP + 0.00793966 Cu2+ + 0.113498 L-Methionine + 0.0282247 UTP + 0.00793966 Ca2+ + 0.0544956 L-Tryptophan + 0.176189 L-Phenylalanine + 41.257 H+ + 0.11104 L-Tyrosine + 0.056954 L-Cysteine + 0.00793966 Tetrahydrofolate + 0.00793966 Cl- + 0.34746 L-Leucine + 0.0132216 dATP + 0.00793966 Putrescine + 0.0819482 L-Histidine + 0.161028 L-Proline + 0.148326 L-Asparagine + 0.00793966 Co2+ + 0.307716 L-Valine + 0.186842 L-Threonine + 0.00793966 Calomide + 0.00793966 10-Formyltetrahydrofolate + 0.00793966 K+ + 0.00793966 Riboflavin + 0.0136516 dGTP + 0.00793966 Mg + 0.00793966 Spermidine + 0.270429 L-Isoleucine + 0.00793966 5-Methyltetrahydrofolate + 0.0136516 dCTP + 0.0132216 TTP + 0.00793966 Siroheme + 0.00180606 Bactoprenyl diphosphate + 0.00793966 Fe2+ + 0.00793966 fe3 + 0.00180606 tcam + 0.00793966 ACP + 0.00793966 2-Demethylmenaquinone 8 + 0.00793966 Menaquinone 8 + 0.00858713 phosphatidylethanolamine dioctadecanoyl + 0.00858713 Phosphatidylglycerol dioctadecanoyl + 0.00793966 Ubiquinone-8 + 0.00180606 Peptidoglycan polymer (n subunits) + 0.00180606 glycerol teichoic acid (n=45), linked, unsubstituted + 0.00180606 glycerol teichoic acid (n=45), linked, D-ala substituted + 0.00180606 glycerol teichoic acid (n=45), linked, glucose substituted + 0.00858713 Diisoheptadecanoylphosphatidylethanolamine + 0.00858713 Dianteisoheptadecanoylphosphatidylethanolamine + 0.00858713 Diisoheptadecanoylphosphatidylglycerol + 0.00858713 Dianteisoheptadecanoylphosphatidylglycerol + 0.00180606 Stearoyllipoteichoic acid (n=24), linked, unsubstituted + 0.00180606 Isoheptadecanoyllipoteichoic acid (n=24), linked, unsubstituted + 0.00180606 Anteisoheptadecanoyllipoteichoic acid (n=24), linked, unsubstituted + 0.00180606 Stearoyllipoteichoic acid (n=24), linked, glucose substituted + 0.00180606 Isoheptadecanoyllipoteichoic acid (n=24), linked, glucose substituted + 0.00180606 Anteisoheptadecanoyllipoteichoic acid (n=24), linked, glucose substituted + 0.00180606 Stearoyllipoteichoic acid (n=24), linked, N-acetyl-D-glucosamine + 0.00180606 Isoheptadecanoyllipoteichoic acid (n=24), linked, N-acetyl-D-glucosamine + 0.00180606 Anteisoheptadecanoyllipoteichoic acid (n=24), linked, N-acetyl-D-glucosamine + 0.00180606 Stearoyllipoteichoic acid (n=24), linked, D-alanine substituted + 0.00180606 Isoheptadecanoyllipoteichoic acid (n=24), linked, D-alanine substituted + 0.00180606 Anteisoheptadecanoyllipoteichoic acid (n=24), linked, D-alanine substituted + 0.00858713 Stearoylcardiolipin (B. subtilis) + 0.00858713 Isoheptadecanoylcardiolipin (B. subtilis) + 0.00858713 Anteisoheptadecanoylcardiolipin (B. subtilis) + Protein biosynthesis + DNA replication + RNA transcription => 45.354 H2O + 41.257 ADP + 41.2491 Phosphate + 0.184893 PPi + 0.00793966 Dimethylbenzimidazole + 0.00793966 Cobinamide + Biomass + 0.00793966 apo-ACP + 0.00722423 Peptidoglycan polymer (n-1 subunits)